Synthesis and degradation of ketone bodies in Bacillus sp. JCM 19056
Subsystem of 1460650.0 (lanl/friendlyNets), a genome-scale metabolic model of Bacillus sp. JCM 19056. It holds 4 reactions and 5 genes.
The model file names no subsystems; reactions are grouped by the subsystem or pathway that their identifiers have in BiGG, VMH, KEGG or MetaCyc, so a group may be only a fragment of its pathway.

1. (R)-3-Hydroxybutanoate:NAD+ oxidoreductase, EC 1.1.1.30
   NAD + (R)-3-Hydroxybutanoate <-> NADH + H+ + Acetoacetate  (cytosol)
   Genes: WP_077722406.1

2. Acetoacetate carboxy-lyase (acetone-forming), EC 4.1.1.4
   Acetoacetate + H+ -> Acetone + CO2  (cytosol)
   Genes: WP_176283520.1

3. succinyl-CoA:acetoacetate CoA-transferase, EC 2.8.3.5
   Succinyl-CoA + Acetoacetate <-> Succinate + Acetoacetyl-CoA  (cytosol)
   Genes: WP_007410136.1 or WP_003153920.1

4. (S)-3-hydroxy-3-methylglutaryl-CoA acetoacetate-lyase (acetyl-CoA-forming), EC 4.1.3.4
   HMG-CoA <-> Acetyl-CoA + Acetoacetate  (cytosol)
   Genes: WP_102422651.1

Genes: WP_176283520.1, WP_007410136.1, WP_003153920.1, WP_077722406.1, WP_102422651.1